Ubiquinone and other terpenoid-quinone biosynthesis in Streptococcus pneumoniae GA14688
Subsystem of AGORA2 Streptococcus pneumoniae GA14688, a genome-scale metabolic model of Streptococcus pneumoniae GA14688, version 2.01. It holds 21 reactions.

- 2-Octaprenyl-3-methyl-6-methoxy-1,4-benzoquinone + Nicotinamide adenine dinucleotide phosphate - reduced + O2 → Water + Nicotinamide adenine dinucleotide phosphate + 2-Octaprenyl-3-methyl-5-hydroxy-6-methoxy-1,4-benzoquinone in the cytosol. oxidoreductase (EC 1.14.13.-), no gene assigned.
- S-Adenosyl-L-methionine + 2-Octaprenyl-3-methyl-5-hydroxy-6-methoxy-1,4-benzoquinone ⇌ S-Adenosyl-L-homocysteine + Ubiquinone-8 in the cytosol. 3-demethylubiquinone-9 3-o-methyltransferase (EC 2.1.1.64), no gene assigned.
- S-Adenosyl-L-homocysteine + proton + Menaquinone 7 → 2-Demethylmenaquinone 7 + S-Adenosyl-L-methionine in the cytosol. S-adenosylmethione:2-demthylmenaquinone methyltransferase (menaquinone 7), reversed (EC 2.1.1.163), no gene assigned.
- 2-Demethylmenaquinone 7 + Carbon dioxide + Nicotinamide adenine dinucleotide - reduced + Diphosphate → 1,4-Dihydroxy-2-naphthoate + all-trans-Heptaprenyl diphosphate + Nicotinamide adenine dinucleotide in the cytosol. 1,4-dihydroxy-2-naphthoate polyprenyltransferase (EC 2.5.1.74), no gene assigned.
- 1,4-Dihydroxy-2-naphthoate + proton + all-trans-Octaprenyl diphosphate → 2-Demethylmenaquinol 8 + Carbon dioxide + Diphosphate in the cytosol. 1,4-dihydroxy-2-naphthoate octaprenyltransferase (EC 2.5.1.74), no gene assigned.
- 2-Demethylmenaquinone 8 + S-Adenosyl-L-methionine → S-Adenosyl-L-homocysteine + proton + Menaquinone 8 in the cytosol. S-adenosylmethione:2-demthylmenaquinone methyltransferase (menaquinone 8), no gene assigned.
- 2-Octaprenyl-3-methyl-5-hydroxy-6-methoxy-1,4-benzoquinol + S-Adenosyl-L-methionine → S-Adenosyl-L-homocysteine + proton + Ubiquinol-8 in the cytosol. 3-Dimethylubiquinonol 3-methyltransferase (EC 2.1.1.64), no gene assigned.
- 2-Octaprenyl-6-hydroxyphenol + S-Adenosyl-L-methionine → 2-Octaprenyl-6-methoxyphenol + S-Adenosyl-L-homocysteine + proton in the cytosol. 2-octaprenyl-6-hydroxyphenol methylase (EC 2.1.1.222, 2.1.1.64), no gene assigned.
- 2-Octaprenyl-6-methoxyphenol + O2 → 2-Octaprenyl-6-methoxy-1,4-benzoquinone + Water in the cytosol. 2-octaprenyl-6-methoxyphenol hydroxylase (EC 1.14.13.-), no gene assigned.
- 2-Octaprenyl-6-methoxyphenol + 2 ATP + 3 Water + Nicotinamide adenine dinucleotide → 2-Octaprenyl-6-methoxy-1,4-benzoquinol + 2 ADP + 3 proton + Nicotinamide adenine dinucleotide - reduced + 2 hydrogenphosphate in the cytosol. 2-octaprenyl-6-methoxyphenol hydroxylase (anaerobic) (EC 1.14.13.-), no gene assigned.
- 2-Octaprenyl-6-methoxy-1,4-benzoquinol + S-Adenosyl-L-methionine → 2-Octaprenyl-3-methyl-6-methoxy- 1,4-benzoquinol + S-Adenosyl-L-homocysteine + proton in the cytosol. 2-Octaprenyl-6-methoxy-benzoquinol methylase (EC 2.1.1.201), no gene assigned.
- 2-Octaprenyl-3-methyl-6-methoxy- 1,4-benzoquinol + 2 ATP + 3 Water + Nicotinamide adenine dinucleotide → 2-Octaprenyl-3-methyl-5-hydroxy-6-methoxy-1,4-benzoquinol + 2 ADP + 3 proton + Nicotinamide adenine dinucleotide - reduced + 2 hydrogenphosphate in the cytosol. 2-Octaprenyl-3-methyl-6-methoxy-1,4-benzoquinol hydroxylase (anaerobic) (EC 1.14.13.-), no gene assigned.
- chorismate → 4-hydroxybenzoate + Pyruvate in the cytosol. Chorismate pyruvate lyase (EC 4.1.3.40), no gene assigned.
- 4-hydroxybenzoate + all-trans-Octaprenyl diphosphate → 3-Octaprenyl-4-hydroxybenzoate + Diphosphate in the cytosol. Hydroxybenzoate octaprenyltransferase (EC 2.5.1.39), no gene assigned.
- 3-Octaprenyl-4-hydroxybenzoate + proton → 2-Octaprenylphenol + Carbon dioxide in the cytosol. Octaprenyl-hydroxybenzoate decarboxylase (EC 4.1.1.-), no gene assigned.
- 2-Octaprenylphenol + 2 ATP + 3 Water + Nicotinamide adenine dinucleotide → 2-Octaprenyl-6-hydroxyphenol + 2 ADP + 3 proton + Nicotinamide adenine dinucleotide - reduced + 2 hydrogenphosphate in the cytosol. 2-Octaprenylphenol hydroxylase (anaerobic), no gene assigned.
- 2-Oxoglutarate + proton + Isochorismate ⇌ 2-Succinyl-6-hydroxy-2,4-cyclohexadiene-1-carboxylate + Carbon dioxide + Pyruvate in the cytosol. 2 succinyl 6 hydroxy 2 4 cyclohexadiene 1 carboxylate synthase (EC 4.2.99.20, 2.2.1.9), no gene assigned.
- 2-Succinyl-6-hydroxy-2,4-cyclohexadiene-1-carboxylate → Water + o-Succinylbenzoate in the cytosol. O-succinylbenzoate-CoA synthase (EC 4.2.1.-), no gene assigned.
- ATP + Coenzyme A + o-Succinylbenzoate → AMP + Diphosphate + O-Succinylbenzoyl-CoA in the cytosol. o-succinylbenzoate-CoA ligase (EC 6.2.1.26), no gene assigned.
- O-Succinylbenzoyl-CoA → Coenzyme A + 1,4-Dihydroxy-2-naphthoate in the cytosol. naphthoate synthase (EC 4.1.3.36), no gene assigned.
- chorismate ⇌ Isochorismate in the cytosol. isochorismate synthase (EC 5.4.99.6), no gene assigned.